Thiamine metabolism in Pseudomonas putida NBRC 14164
Subsystem of AGORA2 Pseudomonas putida NBRC 14164, a genome-scale metabolic model of Pseudomonas putida NBRC 14164, version 2.01. It holds 9 reactions and 8 genes.
Reactions are grouped by the subsystem they have in other AGORA2 strains.

- 5-amino-1-(5-phospho-D-ribosyl)imidazole + Water -> 4-Amino-5-hydroxymethyl-2-methylpyrimidine + glycolaldehyde + 0.5 O2 + hydrogenphosphate in the cytoplasm. 4-amino-5-hydroxymethyl-2-methylpyrimidine synthetase, encoded by thiC.
- 4-Amino-5-hydroxymethyl-2-methylpyrimidine + ATP -> 4-Amino-2-methyl-5-phosphomethylpyrimidine + ADP + proton in the cytoplasm. hydroxymethylpyrimidine kinase (ATP) (EC 2.7.1.49), encoded by PP4_RS24450.
- 4-Amino-2-methyl-5-phosphomethylpyrimidine + ATP -> 2-Methyl-4-amino-5-hydroxymethylpyrimidine diphosphate + ADP in the cytoplasm. phosphomethylpyrimidine kinase (EC 2.7.4.7), encoded by PP4_RS24450.
- 2-Methyl-4-amino-5-hydroxymethylpyrimidine diphosphate + 4-Methyl-5-(2-phosphoethyl)-thiazole + proton -> Diphosphate + Thiamin monophosphate in the cytoplasm. thiamine-phosphate diphosphorylase (EC 2.5.1.3), encoded by thiE.
- ATP + Thiamin monophosphate -> ADP + Thiamine diphosphate in the cytoplasm. thiamine-phosphate kinase (EC 2.7.4.16), encoded by thiL.
- 5-amino-1-(5-phospho-D-ribosyl)imidazole + Water + Nicotinamide adenine dinucleotide -> 4-Amino-2-methyl-5-phosphomethylpyrimidine + 2 Formate + 3 proton + Nicotinamide adenine dinucleotide - reduced in the cytoplasm. 4-amino-2-methyl-5-phosphomethylpyrimidine synthetase, no gene assigned.
- Glycine + O2 -> Hydrogen peroxide + Iminoglycine in the cytoplasm. Glycine oxidase (EC 1.4.3.19), encoded by thiO.
- Glycine + Water + O2 -> glyoxylate + Hydrogen peroxide + Ammonium in the cytoplasm. Glycine oxidase (EC 1.4.3.19, 1.4.3.3), encoded by thiO.
- ATP + L-cysteine + 1-deoxy-D-xylulose 5-phosphate + L-tyrosine -> 4-Hydroxy-benzyl alcohol + 4-Methyl-5-(2-phosphoethyl)-thiazole + L-alanine + AMP + Carbon dioxide + Water + proton + Diphosphate in the cytoplasm. thiazole phosphate synthesis, encoded by unknown genes and PP4_RS26050 and PP4_RS10030 and thiS.

Genes: thiC, thiO, PP4_RS24450, PP4_RS26050, PP4_RS10030, thiS, thiL, thiE